Cardiolipin Biosynthesis CL(10:0/a-15:0/i-18:0/i-18:0) (SMP0601863)

Organism: Rattus norvegicus
Category: Metabolite Pathway / Metabolic
Propagated by homology from SMP0179847

Description
Cardiolipin (CL) is an important component of the inner mitochondrial membrane where it constitutes about 20% of the total lipid composition. It is essential for the optimal function of numerous enzymes that are involved in mitochondrial energy metabolism (Wikipedia). Cardiolipin biosynthesis occurs mainly in the mitochondria, but there also exists an alternative synthesis route for CDP-diacylglycerol that takes place in the endoplasmic reticulum. This second route may supplement this pathway. All membrane-localized enzymes are coloured dark green in the image. First, dihydroxyacetone phosphate (or glycerone phosphate) from glycolysis is used by the cytosolic enzyme glycerol-3-phosphate dehydrogenase [NAD(+)] to synthesize sn-glycerol 3-phosphate. Second, the mitochondrial outer membrane enzyme glycerol-3-phosphate acyltransferase esterifies an acyl-group to the sn-1 position of sn-glycerol 3-phosphate to form 1-acyl-sn-glycerol 3-phosphate (lysophosphatidic acid or LPA). Third, the enzyme 1-acyl-sn-glycerol-3-phosphate acyltransferase converts LPA into phosphatidic acid (PA or 1,2-diacyl-sn-glycerol 3-phosphate) by esterifying an acyl-group to the sn-2 position of the glycerol backbone. PA is then transferred to the inner mitochondrial membrane to continue cardiolipin synthesis. Fourth, magnesium-dependent phosphatidate cytidylyltransferase catalyzes the conversion of PA into CDP-diacylglycerol. Fifth, CDP-diacylglycerol--glycerol-3-phosphate 3-phosphatidyltransferase synthesizes phosphatidylglycerophosphate (PGP). Sixth, phosphatidylglycerophosphatase and protein-tyrosine phosphatase dephosphorylates PGP to form phosphatidylglycerol (PG). Last, cardiolipin synthase catalyzes the synthesis of cardiolipin by transferring a phosphatidyl group from a second CDP-diacylglycerol to PG. It requires a divalent metal cation cofactor.

References
PMID 15057822, PMID 22673903, PMID 15489334, PMID 15632090